# Amino sugar and nucleotide sugar metabolism - Lactobacillus johnsonii N6.2
KEGG pathway ljn00520
Organism: Lactobacillus johnsonii N6.2 (Prokaryotes > Bacteria > Bacilli > Lactobacillus)
Derived from the reference map by orthology, which does not show that the pathway is active here.
Class: Metabolism > Glycan biosynthesis and metabolism

## UDP-MurNAc biosynthesis, Fru-6P => UDP-MurNAc (module M00995, complete in this genome)
Step 1: D-Fructose 6-phosphate => D-Glucosamine 6-phosphate. L-Glutamine + D-Fructose 6-phosphate <=> L-Glutamate + D-Glucosamine 6-phosphate (R00768, EC 2.6.1.16). Catalysed by glutamine---fructose-6-phosphate transaminase (isomerizing): T285_03395.
Step 2: D-Glucosamine 6-phosphate <=> alpha-D-Glucosamine 1-phosphate. alpha-D-Glucosamine 1-phosphate <=> D-Glucosamine 6-phosphate (R02060, EC 5.4.2.10). Catalysed by phosphoglucosamine mutase: glmM (T285_06295).
Step 3: alpha-D-Glucosamine 1-phosphate => N-Acetyl-alpha-D-glucosamine 1-phosphate. Acetyl-CoA + alpha-D-Glucosamine 1-phosphate <=> CoA + N-Acetyl-alpha-D-glucosamine 1-phosphate (R05332, EC 2.3.1.157). Catalysed by bifunctional UDP-N-acetylglucosamine pyrophosphorylase / glucosamine-1-phosphate N-acetyltransferase: glmU (T285_01160).
Step 4: N-Acetyl-alpha-D-glucosamine 1-phosphate => UDP-N-acetyl-alpha-D-glucosamine. UTP + N-Acetyl-alpha-D-glucosamine 1-phosphate <=> Diphosphate + UDP-N-acetyl-alpha-D-glucosamine (R00416, EC 2.7.7.23). Catalysed by bifunctional UDP-N-acetylglucosamine pyrophosphorylase / glucosamine-1-phosphate N-acetyltransferase: glmU.
Step 5: UDP-N-acetyl-alpha-D-glucosamine => UDP-N-acetyl-3-(1-carboxyvinyl)-D-glucosamine. Phosphoenolpyruvate + UDP-N-acetyl-alpha-D-glucosamine <=> UDP-N-acetyl-3-(1-carboxyvinyl)-D-glucosamine + Orthophosphate (R00660, EC 2.5.1.7). Catalysed by UDP-N-acetylglucosamine 1-carboxyvinyltransferase: T285_01240.
Step 6: UDP-N-acetyl-3-(1-carboxyvinyl)-D-glucosamine => UDP-N-acetylmuramate. UDP-N-acetylmuramate + NAD+ <=> UDP-N-acetyl-3-(1-carboxyvinyl)-D-glucosamine + NADH + H+ (R03191, EC 1.3.1.98). Catalysed by UDP-N-acetylmuramate dehydrogenase: murB (T285_06330). Alternatively: UDP-N-acetylmuramate + NADP+ <=> UDP-N-acetyl-3-(1-carboxyvinyl)-D-glucosamine + NADPH + H+ (R03192, EC 1.3.1.98). Catalysed by UDP-N-acetylmuramate dehydrogenase: murB.

## UDP-Gal biosynthesis, Gal => UDP-Gal (module M00554, complete in this genome)
Step 1: alpha-D-Galactose => alpha-D-Galactose 1-phosphate. ATP + alpha-D-Galactose <=> ADP + alpha-D-Galactose 1-phosphate (R01092, EC 2.7.1.6). Catalysed by galactokinase: T285_06505.
Step 2: alpha-D-Galactose 1-phosphate <=> UDP-alpha-D-galactose. UDP-glucose + alpha-D-Galactose 1-phosphate <=> D-Glucose 1-phosphate + UDP-alpha-D-galactose (R00955, EC 2.7.7.12). Catalysed by UDPglucose--hexose-1-phosphate uridylyltransferase: T285_06500.

## UDP-Glc biosynthesis, Glc => UDP-Glc (module M00549, partly present)
Step 1: alpha-D-Glucose => alpha-D-Glucose 6-phosphate. Reaction R01786 or R02189. No gene is listed for this step.
Step 2: alpha-D-Glucose 6-phosphate <=> D-Glucose 1-phosphate. D-Glucose 1-phosphate <=> alpha-D-Glucose 6-phosphate (R00959, EC 5.4.2.2). Catalysed by phosphoglucomutase: T285_06490.
Step 3: D-Glucose 1-phosphate <=> UDP-glucose. UTP + D-Glucose 1-phosphate <=> Diphosphate + UDP-glucose (R00289, EC 2.7.7.9). Catalysed by UTP--glucose-1-phosphate uridylyltransferase: T285_03275.

## Further reactions
  UDP-glucose => UDP-glucuronate. UDP-glucose + H2O + 2 NAD+ <=> UDP-glucuronate + 2 NADH + 2 H+ (R00286, EC 1.1.1.22). Catalysed by UDPglucose 6-dehydrogenase: T285_05560.
  D-Fructose 6-phosphate <=> D-Mannose 6-phosphate. D-Mannose 6-phosphate <=> D-Fructose 6-phosphate (R00772, EC 5.3.1.8). Catalysed by mannose-6-phosphate isomerase: T285_06180.
  UDP-glucose <=> UDP-alpha-D-galactose (R00291, EC 5.1.3.2). Catalysed by UDP-glucose 4-epimerase: T285_07565, T285_06535.
  D-Glucosamine 6-phosphate => D-Fructose 6-phosphate. D-Glucosamine 6-phosphate + H2O <=> D-Fructose 6-phosphate + Ammonia (R00765, EC 3.5.99.6). Catalysed by glucosamine-6-phosphate deaminase: T285_09000.
  UDP-N-acetyl-alpha-D-glucosamine <=> UDP-N-acetyl-D-mannosamine (R00420, EC 5.1.3.14). Catalysed by UDP-N-acetylglucosamine 2-epimerase (non-hydrolysing): T285_03250.
  N-Acetyl-D-mannosamine 6-phosphate <=> N-Acetyl-D-glucosamine 6-phosphate. N-Acetyl-D-glucosamine 6-phosphate <=> N-Acetyl-D-mannosamine 6-phosphate (R02087, EC 5.1.3.9). Catalysed by N-acylglucosamine-6-phosphate 2-epimerase: T285_08120.
  N-Acetyl-D-glucosamine 6-phosphate => D-Glucosamine 6-phosphate. N-Acetyl-D-glucosamine 6-phosphate + H2O <=> D-Glucosamine 6-phosphate + Acetate (R02059, EC 3.5.1.25). Catalysed by N-acetylglucosamine-6-phosphate deacetylase: T285_00660.
  N-Acetylmuramic acid 6-phosphate <=> N-Acetyl-D-glucosamine 6-phosphate. (R)-Lactate + N-Acetyl-D-glucosamine 6-phosphate <=> N-Acetylmuramic acid 6-phosphate + H2O (R08555, EC 4.2.1.126). Catalysed by N-acetylmuramic acid 6-phosphate etherase: T285_08980.
  alpha-D-Glucose 6-phosphate <=> beta-D-Fructose 6-phosphate (R02740, EC 5.3.1.9). Catalysed by glucose-6-phosphate isomerase: pgi (T285_06150).
  alpha-D-Glucose 6-phosphate <=> D-Fructose 6-phosphate (R13199, EC 5.3.1.9). Catalysed by glucose-6-phosphate isomerase: pgi.
  D-Mannose => D-Mannose 6-phosphate. Protein N(pi)-phospho-L-histidine + D-Mannose <=> Protein histidine + D-Mannose 6-phosphate (R02630, EC 2.7.1.191). Catalysed by mannose PTS system EIIAB component: T285_08040, T285_08700; mannose PTS system EIIC component: T285_00670, T285_07060, T285_08035, T285_08695; mannose PTS system EIID component: T285_00675, T285_08030, T285_08690.
  D-Fructose => D-Fructose 6-phosphate. ATP + D-Fructose <=> ADP + D-Fructose 6-phosphate (R00760, EC 2.7.1.4). Catalysed by fructokinase: T285_00070.
  D-Glucose => alpha-D-Glucose 6-phosphate. Protein N(pi)-phospho-L-histidine + D-Glucose <=> Protein histidine + alpha-D-Glucose 6-phosphate (R02738, EC 2.7.1.199). Catalysed by glucose PTS system EIICB or EIICBA component: T285_08125.

## Modules complete in this genome
  UDP-Gal biosynthesis, Gal => UDP-Gal (M00554)
  UDP-GlcNAc biosynthesis, prokaryotes, Fru-6P => UDP-GlcNAc (M00909)
  UDP-MurNAc biosynthesis, Fru-6P => UDP-MurNAc (M00995)
